Transport, extracellular in Homo sapiens (part 8 of 22)
Subsystem of matlab (sysbiolux/ISB705MetabolicNetworkModeling), a genome-scale metabolic model of Homo sapiens. It holds 2652 reactions and 291 genes.

839. Amino Acid-Polyamine-Organocation (Apc) Tcdb:2.A.3.8.1 (r1651)
   L-Homoserine [cytosol] + L-Proline [extracellular space] <=> L-Homoserine [extracellular space] + L-Proline [cytosol]
   Genes: SLC7A5
   Evidence: PMID 14770309, 14770310

840. Amino Acid-Polyamine-Organocation (Apc) Tcdb:2.A.3.8.1 (r1658)
   L-Homoserine [cytosol] + L-Valine [extracellular space] <=> L-Homoserine [extracellular space] + L-Valine [cytosol]
   Genes: SLC7A5
   Evidence: PMID 14770309, 14770310

841. Amino Acid-Polyamine-Organocation (Apc) Tcdb:2.A.3.8.1 (r1660)
   L-Threonine [extracellular space] + L-Homoserine [cytosol] <=> L-Threonine [cytosol] + L-Homoserine [extracellular space]
   Genes: SLC7A5
   Evidence: PMID 14770309, 14770310

842. Amino Acid-Polyamine-Organocation (Apc) Tcdb:2.A.3.8.1 (r1662)
   L-Homoserine [extracellular space] + L-Isoleucine [cytosol] <=> L-Homoserine [cytosol] + L-Isoleucine [extracellular space]
   Genes: SLC7A5
   Evidence: PMID 14770309, 14770310

843. Y+Lat2 Utilized Transport (r1730)
   Sodium [extracellular space] + L-Serine [extracellular space] + L-Homoserine [cytosol] => Sodium [cytosol] + L-Serine [cytosol] + L-Homoserine [extracellular space]
   Genes: SLC7A6
   Evidence: PMID 14770309, 14770310

844. Y+Lat2 Utilized Transport (r1885)
   Sodium [extracellular space] + L-Serine [cytosol] + L-Homoserine [extracellular space] => Sodium [cytosol] + L-Serine [extracellular space] + L-Homoserine [cytosol]
   Genes: SLC7A6
   Evidence: PMID 14770309, 14770310

845. Y+Lat2 Utilized Transport (r1745)
   Sodium [extracellular space] + L-Homoserine [cytosol] + L-Methionine [extracellular space] => Sodium [cytosol] + L-Methionine [cytosol] + L-Homoserine [extracellular space]
   Genes: SLC7A6
   Evidence: PMID 14770309, 14770310

846. Y+Lat2 Utilized Transport (r1886)
   Sodium [extracellular space] + L-Methionine [cytosol] + L-Homoserine [extracellular space] => Sodium [cytosol] + L-Homoserine [cytosol] + L-Methionine [extracellular space]
   Genes: SLC7A6
   Evidence: PMID 14770309, 14770310

847. Y+Lat2 Utilized Transport (r1760)
   Sodium [extracellular space] + L-Homoserine [cytosol] + L-Tryptophan [extracellular space] => Sodium [cytosol] + L-Homoserine [extracellular space] + L-Tryptophan [cytosol]
   Genes: SLC7A6
   Evidence: PMID 14770309, 14770310

848. Y+Lat2 Utilized Transport (r1887)
   Sodium [extracellular space] + L-Homoserine [extracellular space] + L-Tryptophan [cytosol] => Sodium [cytosol] + L-Homoserine [cytosol] + L-Tryptophan [extracellular space]
   Genes: SLC7A6
   Evidence: PMID 14770309, 14770310

849. Y+Lat2 Utilized Transport (r1775)
   Sodium [extracellular space] + L-Homoserine [cytosol] + L-Phenylalanine [extracellular space] => Sodium [cytosol] + L-Homoserine [extracellular space] + L-Phenylalanine [cytosol]
   Genes: SLC7A6
   Evidence: PMID 14770309, 14770310

850. Y+Lat2 Utilized Transport (r1888)
   Sodium [extracellular space] + L-Homoserine [extracellular space] + L-Phenylalanine [cytosol] => Sodium [cytosol] + L-Homoserine [cytosol] + L-Phenylalanine [extracellular space]
   Genes: SLC7A6
   Evidence: PMID 14770309, 14770310

851. Y+Lat2 Utilized Transport (r1790)
   Sodium [extracellular space] + L-Homoserine [cytosol] + L-Tyrosine [extracellular space] => Sodium [cytosol] + L-Homoserine [extracellular space] + L-Tyrosine [cytosol]
   Genes: SLC7A6
   Evidence: PMID 14770309, 14770310

852. Y+Lat2 Utilized Transport (r1889)
   Sodium [extracellular space] + L-Homoserine [extracellular space] + L-Tyrosine [cytosol] => Sodium [cytosol] + L-Homoserine [cytosol] + L-Tyrosine [extracellular space]
   Genes: SLC7A6
   Evidence: PMID 14770309, 14770310

853. Y+Lat2 Utilized Transport (r1820)
   Sodium [extracellular space] + L-Homoserine [cytosol] + L-Leucine [extracellular space] => Sodium [cytosol] + L-Homoserine [extracellular space] + L-Leucine [cytosol]
   Genes: SLC7A6
   Evidence: PMID 14770309, 14770310

854. Y+Lat2 Utilized Transport (r1891)
   Sodium [extracellular space] + L-Homoserine [extracellular space] + L-Leucine [cytosol] => Sodium [cytosol] + L-Homoserine [cytosol] + L-Leucine [extracellular space]
   Genes: SLC7A6
   Evidence: PMID 14770309, 14770310

855. Y+Lat2 Utilized Transport (r1835)
   Sodium [extracellular space] + L-Homoserine [cytosol] + L-Proline [extracellular space] => Sodium [cytosol] + L-Homoserine [extracellular space] + L-Proline [cytosol]
   Genes: SLC7A6
   Evidence: PMID 14770309, 14770310

856. Y+Lat2 Utilized Transport (r1892)
   Sodium [extracellular space] + L-Homoserine [extracellular space] + L-Proline [cytosol] => Sodium [cytosol] + L-Homoserine [cytosol] + L-Proline [extracellular space]
   Genes: SLC7A6
   Evidence: PMID 14770309, 14770310

857. Y+Lat2 Utilized Transport (r1865)
   Sodium [extracellular space] + L-Homoserine [cytosol] + L-Valine [extracellular space] => Sodium [cytosol] + L-Homoserine [extracellular space] + L-Valine [cytosol]
   Genes: SLC7A6
   Evidence: PMID 14770309, 14770310

858. Y+Lat2 Utilized Transport (r1894)
   Sodium [extracellular space] + L-Homoserine [extracellular space] + L-Valine [cytosol] => Sodium [cytosol] + L-Homoserine [cytosol] + L-Valine [extracellular space]
   Genes: SLC7A6
   Evidence: PMID 14770309, 14770310

859. Y+Lat2 Utilized Transport (r1880)
   Sodium [extracellular space] + L-Threonine [extracellular space] + L-Homoserine [cytosol] => Sodium [cytosol] + L-Threonine [cytosol] + L-Homoserine [extracellular space]
   Genes: SLC7A6
   Evidence: PMID 14770309, 14770310

860. Y+Lat2 Utilized Transport (r1895)
   Sodium [extracellular space] + L-Threonine [cytosol] + L-Homoserine [extracellular space] => Sodium [cytosol] + L-Threonine [extracellular space] + L-Homoserine [cytosol]
   Genes: SLC7A6
   Evidence: PMID 14770309, 14770310

861. Y+Lat2 Utilized Transport (r1911)
   Sodium [extracellular space] + L-Homoserine [cytosol] + L-Isoleucine [extracellular space] => Sodium [cytosol] + L-Homoserine [extracellular space] + L-Isoleucine [cytosol]
   Genes: SLC7A6
   Evidence: PMID 14770309, 14770310

862. Y+Lat2 Utilized Transport (r1896)
   Sodium [extracellular space] + L-Homoserine [extracellular space] + L-Isoleucine [cytosol] => Sodium [cytosol] + L-Homoserine [cytosol] + L-Isoleucine [extracellular space]
   Genes: SLC7A6
   Evidence: PMID 14770309, 14770310

863. Amino Acid-Polyamine-Organocation (Apc) Tcdb:2.A.3.8.15 (r2006)
   L-Lysine [extracellular space] + L-Homoserine [cytosol] => L-Lysine [cytosol] + L-Homoserine [extracellular space]
   Genes: SLC7A9
   Evidence: PMID 14770309, 14770310

864. Y+Lat2 Utilized Transport (r1982)
   Sodium [extracellular space] + L-Lysine [cytosol] + L-Homoserine [extracellular space] => Sodium [cytosol] + L-Lysine [extracellular space] + L-Homoserine [cytosol]
   Genes: SLC7A6
   Evidence: PMID 14770309, 14770310

865. Amino Acid-Polyamine-Organocation (Apc) Tcdb:2.A.3.8.15 (r2038)
   L-Homoserine [cytosol] + Ornithine [extracellular space] => Ornithine [cytosol] + L-Homoserine [extracellular space]
   Genes: SLC7A9
   Evidence: PMID 14770309, 14770310

866. Y+Lat2 Utilized Transport (r1984)
   Sodium [extracellular space] + Ornithine [cytosol] + L-Homoserine [extracellular space] => Sodium [cytosol] + L-Homoserine [cytosol] + Ornithine [extracellular space]
   Genes: SLC7A6
   Evidence: PMID 14770309, 14770310

867. Amino Acid-Polyamine-Organocation (Apc) Tcdb:2.A.3.8.15 (r2054)
   L-Histidine [extracellular space] + L-Homoserine [cytosol] => L-Homoserine [extracellular space] + L-Histidine [cytosol]
   Genes: SLC7A9
   Evidence: PMID 14770309, 14770310

868. Y+Lat2 Utilized Transport (r1930)
   Sodium [extracellular space] + L-Serine [extracellular space] + L-Histidine [cytosol] => Sodium [cytosol] + L-Serine [cytosol] + L-Histidine [extracellular space]
   Genes: SLC7A6
   Evidence: PMID 14770309, 14770310

869. Amino Acid-Polyamine-Organocation (Apc) Tcdb:2.A.3.8.15 (r2044)
   L-Methionine [cytosol] + L-Histidine [extracellular space] => L-Histidine [cytosol] + L-Methionine [extracellular space]
   Genes: SLC7A9
   Evidence: PMID 14770309, 14770310

870. Y+Lat2 Utilized Transport (r1935)
   Sodium [extracellular space] + L-Histidine [cytosol] + L-Methionine [extracellular space] => Sodium [cytosol] + L-Methionine [cytosol] + L-Histidine [extracellular space]
   Genes: SLC7A6
   Evidence: PMID 14770309, 14770310

871. Amino Acid-Polyamine-Organocation (Apc) Tcdb:2.A.3.8.15 (r2045)
   L-Histidine [extracellular space] + L-Tryptophan [cytosol] => L-Histidine [cytosol] + L-Tryptophan [extracellular space]
   Genes: SLC7A9
   Evidence: PMID 14770309, 14770310

872. Y+Lat2 Utilized Transport (r1940)
   Sodium [extracellular space] + L-Histidine [cytosol] + L-Tryptophan [extracellular space] => Sodium [cytosol] + L-Histidine [extracellular space] + L-Tryptophan [cytosol]
   Genes: SLC7A6
   Evidence: PMID 14770309, 14770310

873. Amino Acid-Polyamine-Organocation (Apc) Tcdb:2.A.3.8.15 (r2046)
   L-Histidine [extracellular space] + L-Phenylalanine [cytosol] => L-Histidine [cytosol] + L-Phenylalanine [extracellular space]
   Genes: SLC7A9
   Evidence: PMID 14770309, 14770310

874. Y+Lat2 Utilized Transport (r1945)
   Sodium [extracellular space] + L-Histidine [cytosol] + L-Phenylalanine [extracellular space] => Sodium [cytosol] + L-Histidine [extracellular space] + L-Phenylalanine [cytosol]
   Genes: SLC7A6
   Evidence: PMID 14770309, 14770310

875. Amino Acid-Polyamine-Organocation (Apc) Tcdb:2.A.3.8.15 (r2047)
   L-Histidine [extracellular space] + L-Tyrosine [cytosol] => L-Histidine [cytosol] + L-Tyrosine [extracellular space]
   Genes: SLC7A9
   Evidence: PMID 14770309, 14770310

876. Y+Lat2 Utilized Transport (r1950)
   Sodium [extracellular space] + L-Histidine [cytosol] + L-Tyrosine [extracellular space] => Sodium [cytosol] + L-Histidine [extracellular space] + L-Tyrosine [cytosol]
   Genes: SLC7A6
   Evidence: PMID 14770309, 14770310

877. Amino Acid-Polyamine-Organocation (Apc) Tcdb:2.A.3.8.15 (r2049)
   L-Histidine [extracellular space] + L-Leucine [cytosol] => L-Histidine [cytosol] + L-Leucine [extracellular space]
   Genes: SLC7A9
   Evidence: PMID 14770309, 14770310

878. Y+Lat2 Utilized Transport (r1960)
   Sodium [extracellular space] + L-Histidine [cytosol] + L-Leucine [extracellular space] => Sodium [cytosol] + L-Histidine [extracellular space] + L-Leucine [cytosol]
   Genes: SLC7A6
   Evidence: PMID 14770309, 14770310

879. Amino Acid-Polyamine-Organocation (Apc) Tcdb:2.A.3.8.15 (r2050)
   L-Histidine [extracellular space] + L-Proline [cytosol] => L-Histidine [cytosol] + L-Proline [extracellular space]
   Genes: SLC7A9
   Evidence: PMID 14770309, 14770310

880. Y+Lat2 Utilized Transport (r1965)
   Sodium [extracellular space] + L-Histidine [cytosol] + L-Proline [extracellular space] => Sodium [cytosol] + L-Histidine [extracellular space] + L-Proline [cytosol]
   Genes: SLC7A6
   Evidence: PMID 14770309, 14770310

881. Amino Acid-Polyamine-Organocation (Apc) Tcdb:2.A.3.8.15 (r2052)
   L-Histidine [extracellular space] + L-Valine [cytosol] => L-Histidine [cytosol] + L-Valine [extracellular space]
   Genes: SLC7A9
   Evidence: PMID 14770309, 14770310

882. Y+Lat2 Utilized Transport (r1975)
   Sodium [extracellular space] + L-Histidine [cytosol] + L-Valine [extracellular space] => Sodium [cytosol] + L-Histidine [extracellular space] + L-Valine [cytosol]
   Genes: SLC7A6
   Evidence: PMID 14770309, 14770310

883. Amino Acid-Polyamine-Organocation (Apc) Tcdb:2.A.3.8.15 (r2053)
   L-Threonine [cytosol] + L-Histidine [extracellular space] => L-Threonine [extracellular space] + L-Histidine [cytosol]
   Genes: SLC7A9
   Evidence: PMID 14770309, 14770310

884. Y+Lat2 Utilized Transport (r1980)
   Sodium [extracellular space] + L-Threonine [extracellular space] + L-Histidine [cytosol] => Sodium [cytosol] + L-Threonine [cytosol] + L-Histidine [extracellular space]
   Genes: SLC7A6
   Evidence: PMID 14770309, 14770310

885. Amino Acid-Polyamine-Organocation (Apc) Tcdb:2.A.3.8.15 (r2055)
   L-Histidine [extracellular space] + L-Isoleucine [cytosol] => L-Histidine [cytosol] + L-Isoleucine [extracellular space]
   Genes: SLC7A9
   Evidence: PMID 14770309, 14770310

886. Y+Lat2 Utilized Transport (r1985)
   Sodium [extracellular space] + L-Homoserine [extracellular space] + L-Histidine [cytosol] => Sodium [cytosol] + L-Histidine [extracellular space] + L-Homoserine [cytosol]
   Genes: SLC7A6
   Evidence: PMID 14770309, 14770310

887. Transport of L-Histidine with Symport of Sodium And Antiport of Proton by Snat5 Transporter (HISSNAT5tc)
   H+ [cytosol] + Sodium [extracellular space] + L-Histidine [extracellular space] <=> H+ [extracellular space] + Sodium [cytosol] + L-Histidine [cytosol]
   Genes: SLC38A5
   Evidence: PMID 12845534, 18195088
   Note: SNAT5 performs both symport with sodium and antiport with proton, for the net transport of neutral amino acid into the cell. Cellular localization has been reported in stomach, brain, liver, lung, small intestine, spleen, colon and kidney. (PMID: 12845534)

888. Y+Lat2 Utilized Transport (r1990)
   Sodium [extracellular space] + L-Histidine [cytosol] + L-Isoleucine [extracellular space] => Sodium [cytosol] + L-Histidine [extracellular space] + L-Isoleucine [cytosol]
   Genes: SLC7A6
   Evidence: PMID 14770309, 14770310

889. HMR 9593 (HMR_9593)
   2 Sodium [extracellular space] + Chloride [extracellular space] + L-Histidine [extracellular space] => 2 Sodium [cytosol] + Chloride [cytosol] + L-Histidine [cytosol]
   Genes: SLC6A14 or SLC6A9

890. Amino Acid-Polyamine-Organocation (Apc) Tcdb:2.A.3.8.1 (r1596)
   L-Serine [extracellular space] + L-Isoleucine [cytosol] <=> L-Serine [cytosol] + L-Isoleucine [extracellular space]
   Genes: SLC7A5
   Evidence: PMID 14770309, 14770310

891. Transport of L-Isoleucine  via Sodium Symport (ILEt4)
   Sodium [extracellular space] + L-Isoleucine [extracellular space] => Sodium [cytosol] + L-Isoleucine [cytosol]
   Genes: SLC6A14 or (SLC6A19 and CLTRN) or (SLC6A19 and ACE2)
   Evidence: PMID 11133652, 12719981

892. Amino Acid-Polyamine-Organocation (Apc) Tcdb:2.A.3.8.1 (r1607)
   L-Isoleucine [cytosol] + L-Methionine [extracellular space] <=> L-Methionine [cytosol] + L-Isoleucine [extracellular space]
   Genes: SLC7A5
   Evidence: PMID 14770309, 14770310

893. Amino Acid-Polyamine-Organocation (Apc) Tcdb:2.A.3.8.1 (r1617)
   L-Isoleucine [cytosol] + L-Tryptophan [extracellular space] <=> L-Isoleucine [extracellular space] + L-Tryptophan [cytosol]
   Genes: SLC7A5
   Evidence: PMID 14770309, 14770310

894. Amino Acid-Polyamine-Organocation (Apc) Tcdb:2.A.3.8.1 (r1626)
   L-Isoleucine [cytosol] + L-Phenylalanine [extracellular space] <=> L-Isoleucine [extracellular space] + L-Phenylalanine [cytosol]
   Genes: SLC7A5
   Evidence: PMID 14770309, 14770310

895. Amino Acid-Polyamine-Organocation (Apc) Tcdb:2.A.3.8.1 (r1634)
   L-Isoleucine [cytosol] + L-Tyrosine [extracellular space] <=> L-Tyrosine [cytosol] + L-Isoleucine [extracellular space]
   Genes: SLC7A5
   Evidence: PMID 14770309, 14770310

896. Amino Acid-Polyamine-Organocation (Apc) Tcdb:2.A.3.8.1 (r1647)
   L-Isoleucine [cytosol] + L-Leucine [extracellular space] <=> L-Isoleucine [extracellular space] + L-Leucine [cytosol]
   Genes: SLC7A5
   Evidence: PMID 14770309, 14770310

897. Amino Acid-Polyamine-Organocation (Apc) Tcdb:2.A.3.8.1 (r1652)
   L-Isoleucine [cytosol] + L-Proline [extracellular space] <=> L-Isoleucine [extracellular space] + L-Proline [cytosol]
   Genes: SLC7A5
   Evidence: PMID 14770309, 14770310

898. Amino Acid-Polyamine-Organocation (Apc) Tcdb:2.A.3.8.1 (r1659)
   L-Isoleucine [cytosol] + L-Valine [extracellular space] <=> L-Isoleucine [extracellular space] + L-Valine [cytosol]
   Genes: SLC7A5
   Evidence: PMID 14770309, 14770310

899. Amino Acid-Polyamine-Organocation (Apc) Tcdb:2.A.3.8.1 (r1661)
   L-Threonine [extracellular space] + L-Isoleucine [cytosol] <=> L-Threonine [cytosol] + L-Isoleucine [extracellular space]
   Genes: SLC7A5
   Evidence: PMID 14770309, 14770310

900. Y+Lat2 Utilized Transport (r1900)
   Sodium [extracellular space] + L-Serine [cytosol] + L-Isoleucine [extracellular space] => Sodium [cytosol] + L-Serine [extracellular space] + L-Isoleucine [cytosol]
   Genes: SLC7A6
   Evidence: PMID 14770309, 14770310

901. Y+Lat2 Utilized Transport (r1731)
   Sodium [extracellular space] + L-Serine [extracellular space] + L-Isoleucine [cytosol] => Sodium [cytosol] + L-Serine [cytosol] + L-Isoleucine [extracellular space]
   Genes: SLC7A6
   Evidence: PMID 14770309, 14770310

902. Y+Lat2 Utilized Transport (r1901)
   Sodium [extracellular space] + L-Methionine [cytosol] + L-Isoleucine [extracellular space] => Sodium [cytosol] + L-Isoleucine [cytosol] + L-Methionine [extracellular space]
   Genes: SLC7A6
   Evidence: PMID 14770309, 14770310

903. Y+Lat2 Utilized Transport (r1746)
   Sodium [extracellular space] + L-Isoleucine [cytosol] + L-Methionine [extracellular space] => Sodium [cytosol] + L-Methionine [cytosol] + L-Isoleucine [extracellular space]
   Genes: SLC7A6
   Evidence: PMID 14770309, 14770310

904. Y+Lat2 Utilized Transport (r1902)
   Sodium [extracellular space] + L-Isoleucine [extracellular space] + L-Tryptophan [cytosol] => Sodium [cytosol] + L-Isoleucine [cytosol] + L-Tryptophan [extracellular space]
   Genes: SLC7A6
   Evidence: PMID 14770309, 14770310

905. Y+Lat2 Utilized Transport (r1761)
   Sodium [extracellular space] + L-Isoleucine [cytosol] + L-Tryptophan [extracellular space] => Sodium [cytosol] + L-Isoleucine [extracellular space] + L-Tryptophan [cytosol]
   Genes: SLC7A6
   Evidence: PMID 14770309, 14770310

906. Y+Lat2 Utilized Transport (r1903)
   Sodium [extracellular space] + L-Isoleucine [extracellular space] + L-Phenylalanine [cytosol] => Sodium [cytosol] + L-Isoleucine [cytosol] + L-Phenylalanine [extracellular space]
   Genes: SLC7A6
   Evidence: PMID 14770309, 14770310

907. Y+Lat2 Utilized Transport (r1776)
   Sodium [extracellular space] + L-Isoleucine [cytosol] + L-Phenylalanine [extracellular space] => Sodium [cytosol] + L-Isoleucine [extracellular space] + L-Phenylalanine [cytosol]
   Genes: SLC7A6
   Evidence: PMID 14770309, 14770310

908. Y+Lat2 Utilized Transport (r1904)
   Sodium [extracellular space] + L-Tyrosine [cytosol] + L-Isoleucine [extracellular space] => Sodium [cytosol] + L-Isoleucine [cytosol] + L-Tyrosine [extracellular space]
   Genes: SLC7A6
   Evidence: PMID 14770309, 14770310

909. Y+Lat2 Utilized Transport (r1791)
   Sodium [extracellular space] + L-Isoleucine [cytosol] + L-Tyrosine [extracellular space] => Sodium [cytosol] + L-Tyrosine [cytosol] + L-Isoleucine [extracellular space]
   Genes: SLC7A6
   Evidence: PMID 14770309, 14770310

910. Y+Lat2 Utilized Transport (r1906)
   Sodium [extracellular space] + L-Isoleucine [extracellular space] + L-Leucine [cytosol] => Sodium [cytosol] + L-Isoleucine [cytosol] + L-Leucine [extracellular space]
   Genes: SLC7A6
   Evidence: PMID 14770309, 14770310

911. Y+Lat2 Utilized Transport (r1821)
   Sodium [extracellular space] + L-Isoleucine [cytosol] + L-Leucine [extracellular space] => Sodium [cytosol] + L-Isoleucine [extracellular space] + L-Leucine [cytosol]
   Genes: SLC7A6
   Evidence: PMID 14770309, 14770310

912. Y+Lat2 Utilized Transport (r1907)
   Sodium [extracellular space] + L-Isoleucine [extracellular space] + L-Proline [cytosol] => Sodium [cytosol] + L-Isoleucine [cytosol] + L-Proline [extracellular space]
   Genes: SLC7A6
   Evidence: PMID 14770309, 14770310

913. Y+Lat2 Utilized Transport (r1836)
   Sodium [extracellular space] + L-Isoleucine [cytosol] + L-Proline [extracellular space] => Sodium [cytosol] + L-Isoleucine [extracellular space] + L-Proline [cytosol]
   Genes: SLC7A6
   Evidence: PMID 14770309, 14770310

914. Y+Lat2 Utilized Transport (r1909)
   Sodium [extracellular space] + L-Isoleucine [extracellular space] + L-Valine [cytosol] => Sodium [cytosol] + L-Isoleucine [cytosol] + L-Valine [extracellular space]
   Genes: SLC7A6
   Evidence: PMID 14770309, 14770310

915. Y+Lat2 Utilized Transport (r1866)
   Sodium [extracellular space] + L-Isoleucine [cytosol] + L-Valine [extracellular space] => Sodium [cytosol] + L-Isoleucine [extracellular space] + L-Valine [cytosol]
   Genes: SLC7A6
   Evidence: PMID 14770309, 14770310

916. Y+Lat2 Utilized Transport (r1910)
   Sodium [extracellular space] + L-Threonine [cytosol] + L-Isoleucine [extracellular space] => Sodium [cytosol] + L-Threonine [extracellular space] + L-Isoleucine [cytosol]
   Genes: SLC7A6
   Evidence: PMID 14770309, 14770310

917. Y+Lat2 Utilized Transport (r1881)
   Sodium [extracellular space] + L-Threonine [extracellular space] + L-Isoleucine [cytosol] => Sodium [cytosol] + L-Threonine [cytosol] + L-Isoleucine [extracellular space]
   Genes: SLC7A6
   Evidence: PMID 14770309, 14770310

918. Y+Lat2 Utilized Transport (r1987)
   Sodium [extracellular space] + L-Lysine [cytosol] + L-Isoleucine [extracellular space] => Sodium [cytosol] + L-Lysine [extracellular space] + L-Isoleucine [cytosol]
   Genes: SLC7A6
   Evidence: PMID 14770309, 14770310

919. Amino Acid-Polyamine-Organocation (Apc) Tcdb:2.A.3.8.15 (r2007)
   L-Lysine [extracellular space] + L-Isoleucine [cytosol] => L-Lysine [cytosol] + L-Isoleucine [extracellular space]
   Genes: SLC7A9
   Evidence: PMID 14770309, 14770310

920. Y+Lat2 Utilized Transport (r1989)
   Sodium [extracellular space] + Ornithine [cytosol] + L-Isoleucine [extracellular space] => Sodium [cytosol] + L-Isoleucine [cytosol] + Ornithine [extracellular space]
   Genes: SLC7A6
   Evidence: PMID 14770309, 14770310

921. Amino Acid-Polyamine-Organocation (Apc) Tcdb:2.A.3.8.15 (r2039)
   L-Isoleucine [cytosol] + Ornithine [extracellular space] => Ornithine [cytosol] + L-Isoleucine [extracellular space]
   Genes: SLC7A9
   Evidence: PMID 14770309, 14770310

922. Transport of L-Isoleucine by Atb0 Transporter (ILEATB0tc)
   2 Sodium [extracellular space] + Chloride [extracellular space] + L-Isoleucine [extracellular space] => 2 Sodium [cytosol] + Chloride [cytosol] + L-Isoleucine [cytosol]
   Genes: SLC6A14
   Evidence: PMID 18195088
   Note: ATB0 is both sodium and chloride coupled, with reaction stoichiometry 2Na+:1cl:1amino acid. The transporter is localted in the intestine, has a broad substrate specificity (both neutral and cationic amino acids), but is not involved in the transport of aspartate, glutamate and proline (PMID:18195088).

923. Iso-Leucine Transport by B0At3 (ILEB0AT3tc)
   Sodium [extracellular space] + Chloride [extracellular space] + L-Isoleucine [extracellular space] => Sodium [cytosol] + Chloride [cytosol] + L-Isoleucine [cytosol]
   Genes: SLC6A18 and CLTRN

924. Y+Lat2 Utilized Transport (r1664)
   Ornithine [cytosol] + L-Lysine [extracellular space] <=> L-Lysine [cytosol] + Ornithine [extracellular space]
   Genes: SLC7A6
   Evidence: PMID 14770309, 14770310

925. Serine/Lysine Na-Dependent Exchange (Ser In) (SERLYSNaex)
   Sodium [extracellular space] + L-Serine [extracellular space] + L-Lysine [cytosol] => Sodium [cytosol] + L-Serine [cytosol] + L-Lysine [extracellular space]
   Genes: SLC7A7 and SLC3A1
   Evidence: PMID 14770310
   Note: SAB  see PMID 14770310

926. Transport of L-Lysine  via Sodium Symport (LYSt4)
   Sodium [extracellular space] + L-Lysine [extracellular space] => Sodium [cytosol] + L-Lysine [cytosol]
   Genes: SLC6A14 or SLC22A5
   Evidence: PMID 11133652, 12719981

927. Y+Lat2 Utilized Transport (r1932)
   Sodium [extracellular space] + L-Lysine [cytosol] + L-Methionine [extracellular space] => Sodium [cytosol] + L-Lysine [extracellular space] + L-Methionine [cytosol]
   Genes: SLC7A6
   Evidence: PMID 14770309, 14770310

928. Transport of L-Lysine via Diffusion (LYStiDF)
   L-Lysine [extracellular space] => L-Lysine [cytosol]
   Genes: SLC7A1 or SLC7A2 or SLC38A4 or SLC7A3
   Evidence: PMID 11342143, 11414754, 11591158, 11891586, 12049641, 1348489, 14770310, 7534987, 8954799

929. Y+Lat2 Utilized Transport (r1937)
   Sodium [extracellular space] + L-Lysine [cytosol] + L-Tryptophan [extracellular space] => Sodium [cytosol] + L-Lysine [extracellular space] + L-Tryptophan [cytosol]
   Genes: SLC7A6
   Evidence: PMID 14770309, 14770310

930. Amino Acid-Polyamine-Organocation (Apc) Tcdb:2.A.3.8.15 (r1995)
   L-Serine [cytosol] + L-Lysine [extracellular space] => L-Serine [extracellular space] + L-Lysine [cytosol]
   Genes: SLC7A9
   Evidence: PMID 14770309, 14770310

931. Y+Lat2 Utilized Transport (r1942)
   Sodium [extracellular space] + L-Lysine [cytosol] + L-Phenylalanine [extracellular space] => Sodium [cytosol] + L-Lysine [extracellular space] + L-Phenylalanine [cytosol]
   Genes: SLC7A6
   Evidence: PMID 14770309, 14770310

932. Amino Acid-Polyamine-Organocation (Apc) Tcdb:2.A.3.8.15 (r1996)
   L-Lysine [extracellular space] + L-Methionine [cytosol] => L-Lysine [cytosol] + L-Methionine [extracellular space]
   Genes: SLC7A9
   Evidence: PMID 14770309, 14770310

933. Y+Lat2 Utilized Transport (r1947)
   Sodium [extracellular space] + L-Lysine [cytosol] + L-Tyrosine [extracellular space] => Sodium [cytosol] + L-Lysine [extracellular space] + L-Tyrosine [cytosol]
   Genes: SLC7A6
   Evidence: PMID 14770309, 14770310

934. Amino Acid-Polyamine-Organocation (Apc) Tcdb:2.A.3.8.15 (r1997)
   L-Lysine [extracellular space] + L-Tryptophan [cytosol] => L-Lysine [cytosol] + L-Tryptophan [extracellular space]
   Genes: SLC7A9
   Evidence: PMID 14770309, 14770310

935. Y+Lat2 Utilized Transport (r1957)
   Sodium [extracellular space] + L-Lysine [cytosol] + L-Leucine [extracellular space] => Sodium [cytosol] + L-Lysine [extracellular space] + L-Leucine [cytosol]
   Genes: SLC7A6
   Evidence: PMID 14770309, 14770310

936. Y+Lat2 Utilized Transport (r1725)
   Sodium [extracellular space] + L-Serine [extracellular space] + L-Leucine [cytosol] => Sodium [cytosol] + L-Serine [cytosol] + L-Leucine [extracellular space]
   Genes: SLC7A6
   Evidence: PMID 14770309, 14770310

937. Y+Lat2 Utilized Transport (r1810)
   Sodium [extracellular space] + L-Serine [cytosol] + L-Leucine [extracellular space] => Sodium [cytosol] + L-Serine [extracellular space] + L-Leucine [cytosol]
   Genes: SLC7A6
   Evidence: PMID 14770309, 14770310

938. Y+Lat2 Utilized Transport (r1740)
   Sodium [extracellular space] + L-Leucine [cytosol] + L-Methionine [extracellular space] => Sodium [cytosol] + L-Methionine [cytosol] + L-Leucine [extracellular space]
   Genes: SLC7A6
   Evidence: PMID 14770309, 14770310

939. Y+Lat2 Utilized Transport (r1811)
   Sodium [extracellular space] + L-Methionine [cytosol] + L-Leucine [extracellular space] => Sodium [cytosol] + L-Leucine [cytosol] + L-Methionine [extracellular space]
   Genes: SLC7A6
   Evidence: PMID 14770309, 14770310

940. Y+Lat2 Utilized Transport (r1755)
   Sodium [extracellular space] + L-Leucine [cytosol] + L-Tryptophan [extracellular space] => Sodium [cytosol] + L-Leucine [extracellular space] + L-Tryptophan [cytosol]
   Genes: SLC7A6
   Evidence: PMID 14770309, 14770310

941. Y+Lat2 Utilized Transport (r1812)
   Sodium [extracellular space] + L-Leucine [extracellular space] + L-Tryptophan [cytosol] => Sodium [cytosol] + L-Leucine [cytosol] + L-Tryptophan [extracellular space]
   Genes: SLC7A6
   Evidence: PMID 14770309, 14770310

942. Y+Lat2 Utilized Transport (r1770)
   Sodium [extracellular space] + L-Leucine [cytosol] + L-Phenylalanine [extracellular space] => Sodium [cytosol] + L-Leucine [extracellular space] + L-Phenylalanine [cytosol]
   Genes: SLC7A6
   Evidence: PMID 14770309, 14770310

943. Y+Lat2 Utilized Transport (r1813)
   Sodium [extracellular space] + L-Leucine [extracellular space] + L-Phenylalanine [cytosol] => Sodium [cytosol] + L-Leucine [cytosol] + L-Phenylalanine [extracellular space]
   Genes: SLC7A6
   Evidence: PMID 14770309, 14770310

944. Y+Lat2 Utilized Transport (r1785)
   Sodium [extracellular space] + L-Leucine [cytosol] + L-Tyrosine [extracellular space] => Sodium [cytosol] + L-Tyrosine [cytosol] + L-Leucine [extracellular space]
   Genes: SLC7A6
   Evidence: PMID 14770309, 14770310

945. Y+Lat2 Utilized Transport (r1814)
   Sodium [extracellular space] + L-Tyrosine [cytosol] + L-Leucine [extracellular space] => Sodium [cytosol] + L-Leucine [cytosol] + L-Tyrosine [extracellular space]
   Genes: SLC7A6
   Evidence: PMID 14770309, 14770310

946. Y+Lat2 Utilized Transport (r1831)
   Sodium [extracellular space] + L-Leucine [cytosol] + L-Proline [extracellular space] => Sodium [cytosol] + L-Leucine [extracellular space] + L-Proline [cytosol]
   Genes: SLC7A6
   Evidence: PMID 14770309, 14770310

947. Y+Lat2 Utilized Transport (r1816)
   Sodium [extracellular space] + L-Leucine [extracellular space] + L-Proline [cytosol] => Sodium [cytosol] + L-Leucine [cytosol] + L-Proline [extracellular space]
   Genes: SLC7A6
   Evidence: PMID 14770309, 14770310

948. Y+Lat2 Utilized Transport (r1861)
   Sodium [extracellular space] + L-Leucine [cytosol] + L-Valine [extracellular space] => Sodium [cytosol] + L-Leucine [extracellular space] + L-Valine [cytosol]
   Genes: SLC7A6
   Evidence: PMID 14770309, 14770310

949. Y+Lat2 Utilized Transport (r1818)
   Sodium [extracellular space] + L-Leucine [extracellular space] + L-Valine [cytosol] => Sodium [cytosol] + L-Leucine [cytosol] + L-Valine [extracellular space]
   Genes: SLC7A6
   Evidence: PMID 14770309, 14770310

950. Y+Lat2 Utilized Transport (r1876)
   Sodium [extracellular space] + L-Threonine [extracellular space] + L-Leucine [cytosol] => Sodium [cytosol] + L-Threonine [cytosol] + L-Leucine [extracellular space]
   Genes: SLC7A6
   Evidence: PMID 14770309, 14770310

951. Y+Lat2 Utilized Transport (r1819)
   Sodium [extracellular space] + L-Threonine [cytosol] + L-Leucine [extracellular space] => Sodium [cytosol] + L-Threonine [extracellular space] + L-Leucine [cytosol]
   Genes: SLC7A6
   Evidence: PMID 14770309, 14770310

952. Amino Acid-Polyamine-Organocation (Apc) Tcdb:2.A.3.8.15 (r2001)
   L-Lysine [extracellular space] + L-Leucine [cytosol] => L-Lysine [cytosol] + L-Leucine [extracellular space]
   Genes: SLC7A9
   Evidence: PMID 14770309, 14770310

953. Y+Lat2 Utilized Transport (r1959)
   Sodium [extracellular space] + Ornithine [cytosol] + L-Leucine [extracellular space] => Sodium [cytosol] + L-Leucine [cytosol] + Ornithine [extracellular space]
   Genes: SLC7A6
   Evidence: PMID 14770309, 14770310

954. Transport of 3, 4-Dihydroxy-L-Phenylalanine by Lat1 in Association with 4F2Hc, Across the Apical Surface of the Membranes (34DHPHELAT1tc)
   L-Dopa [extracellular space] + L-Leucine [cytosol] => L-Dopa [cytosol] + L-Leucine [extracellular space]
   Genes: SLC7A5 and SLC3A2
   Evidence: PMID 19035290, 12634921, 11901210, 10958334
   Note: leucine is the only amino acid tested for efflux. Expressed in ovary, placenta, brain, spleen, testis, activated lymphocytes and some tumor cells. Functions as a antiport transport system (DOI 10.1016/j.cell.2009.01.02), requires heterodimerization with glycoprotein CD98 (Pflugers Arch-Eur J Physiol (2000) 440:503-512, DOI 10.1007/s004240000274, PMID: 10958334).

955. Transport of L-Leucine by Atb0 Transporter (LEUATB0tc)
   2 Sodium [extracellular space] + Chloride [extracellular space] + L-Leucine [extracellular space] => 2 Sodium [cytosol] + Chloride [cytosol] + L-Leucine [cytosol]
   Genes: SLC6A14
   Evidence: PMID 18195088
   Note: ATB0 is both sodium and chloride coupled, with reaction stoichiometry 2Na+:1cl:1amino acid. The transporter is localted in the intestine, has a broad substrate specificity (both neutral and cationic amino acids), but is not involved in the transport of aspartate, glutamate and proline (PMID:18195088).

956. Transport of L-Cystine in Exchange of L-Leucine by B0, +At Transporter (CYSTLEUrBATtc)
   L-Cystine [extracellular space] + L-Leucine [cytosol] => L-Cystine [cytosol] + L-Leucine [extracellular space]
   Genes: SLC7A9 and SLC3A1
   Evidence: PMID 10958334, 19184091, 18195088, 11546643
   Note: sodium independant antiport transport system, exchanges di-basic amino acids into the cells and neutral amino acids out of the cell. Located on the apical surfaces of transporting epithelia. Cellular localization being small intestine, kidney (proximal tubule), lung, placenta, brain and thymus. Requires the heterodimerization with rBAT glycoprotein. (PMID: 10958334).

957. Transport of L-Kynurenine (LKYNRtr3)
   L-Leucine [cytosol] + L-Kynurenine [extracellular space] <=> L-Kynurenine [cytosol] + L-Leucine [extracellular space]
   Genes: SLC43A1

958. Transport of L-Kynurenine (LKYNRtr)
   L-Kynurenine [extracellular space] <=> L-Kynurenine [cytosol]
   Genes: SLC43A1 or SLC43A2

959. Transport of L-Kynurenine (LKYNRtr2)
   L-Phenylalanine [cytosol] + L-Kynurenine [extracellular space] <=> L-Kynurenine [cytosol] + L-Phenylalanine [extracellular space]
   Genes: SLC7A8

960. Transport of L-Phenylalanine  via Sodium Symport (PHEt4)
   Sodium [extracellular space] + L-Phenylalanine [extracellular space] => Sodium [cytosol] + L-Phenylalanine [cytosol]
   Genes: (SLC38A2) or (SLC7A3) or (SLC6A14) or (SLC7A2) or (SLC38A1) or (SLC7A1) or (SLC38A4) or ((SLC6A19) and (CLTRN or ACE2))
   Evidence: PMID 10747860, 10891391, 10930503, 11325958, 11342143, 11414754, 11591158, 11891586, 12049641, 1348489, 14770310, 7534987, 8954799

961. Amino Acid-Polyamine-Organocation (Apc) Tcdb:2.A.3.8.1 (r1587)
   L-Serine [extracellular space] + L-Phenylalanine [cytosol] <=> L-Serine [cytosol] + L-Phenylalanine [extracellular space]
   Genes: SLC7A5
   Evidence: PMID 14770309, 14770310

962. Amino Acid-Polyamine-Organocation (Apc) Tcdb:2.A.3.8.1 (r1598)
   L-Methionine [extracellular space] + L-Phenylalanine [cytosol] <=> L-Methionine [cytosol] + L-Phenylalanine [extracellular space]
   Genes: SLC7A5
   Evidence: PMID 14770309, 14770310

963. Amino Acid-Polyamine-Organocation (Apc) Tcdb:2.A.3.8.1 (r1597)
   L-Tryptophan [cytosol] + L-Methionine [extracellular space] <=> L-Methionine [cytosol] + L-Tryptophan [extracellular space]
   Genes: SLC7A5
   Evidence: PMID 14770309, 14770310

964. Amino Acid-Polyamine-Organocation (Apc) Tcdb:2.A.3.8.1 (r1599)
   L-Tyrosine [cytosol] + L-Methionine [extracellular space] <=> L-Methionine [cytosol] + L-Tyrosine [extracellular space]
   Genes: SLC7A5
   Evidence: PMID 14770309, 14770310

965. Amino Acid-Polyamine-Organocation (Apc) Tcdb:2.A.3.8.1 (r1604)
   L-Methionine [extracellular space] + L-Valine [cytosol] <=> L-Methionine [cytosol] + L-Valine [extracellular space]
   Genes: SLC7A5
   Evidence: PMID 14770309, 14770310

966. Amino Acid-Polyamine-Organocation (Apc) Tcdb:2.A.3.8.1 (r1605)
   L-Threonine [cytosol] + L-Methionine [extracellular space] <=> L-Threonine [extracellular space] + L-Methionine [cytosol]
   Genes: SLC7A5
   Evidence: PMID 14770309, 14770310

967. Y+Lat2 Utilized Transport (r1720)
   Sodium [extracellular space] + L-Serine [extracellular space] + L-Methionine [cytosol] => Sodium [cytosol] + L-Serine [cytosol] + L-Methionine [extracellular space]
   Genes: SLC7A6
   Evidence: PMID 14770309, 14770310

968. L-Methionine Transport in via Sodium Symport (METt4)
   Sodium [extracellular space] + L-Methionine [extracellular space] => Sodium [cytosol] + L-Methionine [cytosol]
   Genes: SLC38A1 or SLC6A14 or SLC38A2 or SLC22A5 or (SLC6A19 and CLTRN) or (SLC6A19 and ACE2)
   Evidence: PMID 10747860, 10891391, 10930503, 11325958

969. Y+Lat2 Utilized Transport (r1751)
   Sodium [extracellular space] + L-Methionine [cytosol] + L-Tryptophan [extracellular space] => Sodium [cytosol] + L-Tryptophan [cytosol] + L-Methionine [extracellular space]
   Genes: SLC7A6
   Evidence: PMID 14770309, 14770310

970. Y+Lat2 Utilized Transport (r1735)
   Sodium [extracellular space] + L-Serine [cytosol] + L-Methionine [extracellular space] => Sodium [cytosol] + L-Serine [extracellular space] + L-Methionine [cytosol]
   Genes: SLC7A6
   Evidence: PMID 14770309, 14770310

971. Y+Lat2 Utilized Transport (r1766)
   Sodium [extracellular space] + L-Methionine [cytosol] + L-Phenylalanine [extracellular space] => Sodium [cytosol] + L-Methionine [extracellular space] + L-Phenylalanine [cytosol]
   Genes: SLC7A6
   Evidence: PMID 14770309, 14770310

972. Y+Lat2 Utilized Transport (r1736)
   Sodium [extracellular space] + L-Tryptophan [cytosol] + L-Methionine [extracellular space] => Sodium [cytosol] + L-Methionine [cytosol] + L-Tryptophan [extracellular space]
   Genes: SLC7A6
   Evidence: PMID 14770309, 14770310

973. Y+Lat2 Utilized Transport (r1781)
   Sodium [extracellular space] + L-Methionine [cytosol] + L-Tyrosine [extracellular space] => Sodium [cytosol] + L-Tyrosine [cytosol] + L-Methionine [extracellular space]
   Genes: SLC7A6
   Evidence: PMID 14770309, 14770310

974. Y+Lat2 Utilized Transport (r1737)
   Sodium [extracellular space] + L-Methionine [extracellular space] + L-Phenylalanine [cytosol] => Sodium [cytosol] + L-Methionine [cytosol] + L-Phenylalanine [extracellular space]
   Genes: SLC7A6
   Evidence: PMID 14770309, 14770310

975. Y+Lat2 Utilized Transport (r1826)
   Sodium [extracellular space] + L-Methionine [cytosol] + L-Proline [extracellular space] => Sodium [cytosol] + L-Methionine [extracellular space] + L-Proline [cytosol]
   Genes: SLC7A6
   Evidence: PMID 14770309, 14770310

976. Y+Lat2 Utilized Transport (r1738)
   Sodium [extracellular space] + L-Tyrosine [cytosol] + L-Methionine [extracellular space] => Sodium [cytosol] + L-Methionine [cytosol] + L-Tyrosine [extracellular space]
   Genes: SLC7A6
   Evidence: PMID 14770309, 14770310

977. Y+Lat2 Utilized Transport (r1856)
   Sodium [extracellular space] + L-Methionine [cytosol] + L-Valine [extracellular space] => Sodium [cytosol] + L-Methionine [extracellular space] + L-Valine [cytosol]
   Genes: SLC7A6
   Evidence: PMID 14770309, 14770310

978. Y+Lat2 Utilized Transport (r1741)
   Sodium [extracellular space] + L-Methionine [extracellular space] + L-Proline [cytosol] => Sodium [cytosol] + L-Methionine [cytosol] + L-Proline [extracellular space]
   Genes: SLC7A6
   Evidence: PMID 14770309, 14770310